Lahtvee2016 - Automatically generated model for S. cerevisiae - etoh40_1 (BioModels MODEL1511100003): Anaplerotic reactions
Organism: Saccharomyces cerevisiae
6 reactions.

reaction | equation | compartment | EC | gene rule | PMID
r0017: Fructose-1,6-bisphosphatase | beta-D-fructofuranose 1,6-bisphosphate + H2O -> beta-D-fructofuranose 6-phosphate + phosphate | cytosol | 3.1.3.11 | - | -
ICL1_OLD: Isocitrate lyase | isocitrate -> glyoxylate + succinate | cytosol | 4.1.3.1 | - | -
DAL7_1_OLD: Malate synthase 2, glyoxysomal | acetyl-CoA + glyoxylate + H2O -> coenzyme A + malate | cytosol | 2.3.3.9 | - | -
r0067: Pyruvate carboxylase 1 | ATP + pyruvate + CO2 + H2O -> ADP + oxaloacetate + phosphate | cytosol | 6.4.1.1 | - | -
r0018: Phosphoenolpyruvate carboxykinase [ATP] | ATP + oxaloacetate -> ADP + phosphoenolpyruvate + CO2 | cytosol | 4.1.1.49 | - | -
MAE1_OLD: NAD-dependent malic enzyme, mitochondrial | NADP(+) + malate -> NADPH + pyruvate + CO2 | mitochondria | 1.1.1.38 | - | -